One subsystem of AGORA2 Lysinibacillus sphaericus C3 41, a genome-scale metabolic model of Lysinibacillus sphaericus C3 41, version 2.01: 17 reactions and 20 genes.
Reactions are grouped by the subsystem they have in other AGORA2 strains.

1. L-aspartate oxidase, EC 1.4.3.16
   L-aspartate + H2O + O2 → Hydrogen peroxide + Ammonium + Oxaloacetate  (cytoplasm)
   Genes: g.1506.peg.3193
   MetaNetX MNXR81763

2. L-aspartate oxidase, EC 1.4.3.16
   L-aspartate + O2 → Hydrogen peroxide + H+ + Iminoaspartate  (cytoplasm)
   Genes: g.1506.peg.3193
   MetaNetX MNXR81767

3. quinolinate synthase, EC 4.1.99.-
   Dihydroxyacetone phosphate + Iminoaspartate → 2 H2O + phosphate + quinolinate(2-)  (cytoplasm)
   Genes: 444177.5.peg.4371
   MetaNetX MNXR84092

4. Nicotinate-Nucleotide Diphosphorylase (Carboxylating), EC 2.4.2.19
   2 H+ + 5-Phospho-alpha-D-ribose 1-diphosphate + quinolinate(2-) → CO2 + Nicotinate D-ribonucleotide + Diphosphate  (cytoplasm)
   Genes: 444177.5.peg.4370
   Rhea 12736; KEGG R03348; MetaNetX MNXR101980

5. Nicotinate-Nucleotide Adenylyltransferase, EC 2.7.7.1, 2.7.7.18
   ATP + H+ + Nicotinate D-ribonucleotide → Deamino-NAD+ + Diphosphate  (cytoplasm)
   Genes: 444177.5.peg.3926 or 444177.5.peg.856
   Rhea 22863; KEGG R03005; MetaNetX MNXR101978

6. NAD synthase (nh3), EC 6.3.1.5, 6.3.5.1
   ATP + Deamino-NAD+ + Ammonium → AMP + H+ + NAD+ + Diphosphate  (cytoplasm)
   Genes: 444177.5.peg.341
   Rhea 21191; KEGG R00189; MetaNetX MNXR101897

7. Nicotinate-nucleotide dimethylbenzimidazole phosphoribosyltransferase, EC 2.4.2.21
   5,6-Dimethylbenzimidazole + Nicotinate D-ribonucleotide → N1-(5-Phospho-alpha-D-ribosyl)-5,6-dimethylbenzimidazole + H+ + Nicotinate  (cytoplasm)
   Genes: g.1506.peg.157
   MetaNetX MNXR3837

8. NAPRTase, EC 2.4.2.11
   H+ + Nicotinate + 5-Phospho-alpha-D-ribose 1-diphosphate → Nicotinate D-ribonucleotide + Diphosphate  (cytoplasm)
   Genes: g.1506.peg.4417 or g.1506.peg.2583
   MetaNetX MNXR101910

9. Nicotinate D-Ribonucleotide Phosphohydrolase, EC 3.1.3.-, 3.1.3.5
   H2O + Nicotinate D-ribonucleotide → Nicotinate D-ribonucleoside + phosphate  (cytoplasm)
   Genes: g.1506.peg.1945
   Rhea 30938; KEGG R03346; MetaNetX MNXR102027

10. nucleotide phosphatase, EC 2.4.2.1
   H+ + Nicotinate + alpha-D-Ribose 1-phosphate ⇌ Nicotinate D-ribonucleoside + phosphate  (cytoplasm)
   Genes: g.1506.peg.1681 or g.1506.peg.2002 or g.1506.peg.2861 or g.1506.peg.835
   MetaNetX MNXR3856

11. L-aspartate oxidase, EC 1.4.3.16
   L-aspartate + FMN → Reduced FMN + H+ + Iminoaspartate  (cytoplasm)
   Genes: 444177.5.peg.4369

12. NAD Kinase, EC 2.7.1.23
   ATP + NAD+ → ADP + H+ + NADP+  (cytoplasm)
   Genes: g.1506.peg.182
   Rhea 18632; KEGG R00104; MetaNetX MNXR101882

13. NAD kinase (dTTP), EC 2.7.1.23
   dTTP + NAD+ → dTDP + H+ + NADP+  (cytoplasm)
   Genes: g.1506.peg.182
   MetaNetX MNXR94325

14. nicotinamide-nucleotide adenylyltransferase, EC 2.7.7.1, 2.7.7.18
   ATP + H+ + NMN → NAD+ + Diphosphate  (cytoplasm)
   Genes: g.1506.peg.3852 or g.1506.peg.4000
   Rhea 21363; KEGG R00137; MetaNetX MNXR95841

15. NMN phosphatase, EC 3.1.3.2
   ADP + H+ + NMN → ATP + N-Ribosylnicotinamide  (cytoplasm)
   Genes: g.1506.peg.348
   MetaNetX MNXR4644

16. Purine-Nucleoside Phosphorylase, EC 2.4.2.-, 2.4.2.1
   phosphate + N-Ribosylnicotinamide ⇌ H+ + Nicotinamide + alpha-D-Ribose 1-phosphate  (cytoplasm)
   Genes: g.1506.peg.835 or g.1506.peg.2861 or g.1506.peg.2002 or g.1506.peg.1681
   KEGG R02294; MetaNetX MNXR103048

17. nicotinamidase, EC 3.5.1.19
   H2O + Nicotinamide → Nicotinate + Ammonium  (cytoplasm)
   Genes: g.1506.peg.4234
   MetaNetX MNXR83458

Subsystem: NAD metabolism